One subsystem of AGORA 1.03 Aeromonas caviae Ae398, a genome-scale metabolic model of Aeromonas caviae Ae398: 14 reactions and 15 genes.

1. Erythrose 4-phosphate dehydrogenase, EC 1.2.1.72
   D-Erythrose 4-phosphate + H2O + NAD+ <-> 4-Phospho-D-erythronate + 2 H+ + NADH  (cytosol)
   Genes: 878320.4.peg.666

2. Erythronate 4-phosphate (4per) dehydrogenase, EC 1.1.1.290
   4-Phospho-D-erythronate + NAD+ <-> H+ + NADH + 2-Oxo-3-hydroxy-4-phosphobutanoate  (cytosol)
   Genes: 878320.4.peg.2988 or 878320.4.peg.3034 or 878320.4.peg.589

3. O-Phospho-4-hydroxy-L-threonine:2-oxoglutarate aminotransferase, EC 2.6.1.52
   L-glutamate(1-) + 2-Oxo-3-hydroxy-4-phosphobutanoate <-> 2-Oxoglutarate + O-Phospho-4-hydroxy-L-threonine  (cytosol)
   Genes: 878320.4.peg.1005

4. 4-Hydroxy-L-threonine synthase, EC 4.2.3, 4.2.3.1
   H2O + O-Phospho-4-hydroxy-L-threonine -> 4-Hydroxy-L-threonine + phosphate  (cytosol)
   Genes: g.3542.peg.2121 or g.3542.peg.467

5. Pyridoxine 5-phosphate synthase
   1-deoxy-D-xylulose 5-phosphate + NAD+ + O-Phospho-4-hydroxy-L-threonine -> CO2 + 2 H2O + H+ + NADH + Pyridoxine 5-phosphate + phosphate  (cytosol)
   Genes: 878320.4.peg.3514

6. Pyridoxine 5-Phosphate Oxidase
   O2 + Pyridoxine 5-phosphate -> Hydrogen peroxide + Pyridoxal 5-phosphate  (cytosol)
   Genes: g.3542.peg.230

7. pyridoxine 5-phosphate oxidase (anaerboic
   NAD+ + Pyridoxine 5-phosphate -> H+ + NADH + Pyridoxal 5-phosphate  (cytosol)
   Genes: 878320.4.peg.1767

8. NAD-dependent threonine 4-phosphate dehydrogenase
   NAD+ + O-Phospho-4-hydroxy-L-threonine <-> 2-Amino-3-oxo-4-phosphonooxybutyrate + H+ + NADH  (cytosol)
   Genes: g.3542.peg.896 or g.3542.peg.896

9. 4-hydroxythreonine-4-phosphate dehydrogenase
   2-Amino-3-oxo-4-phosphonooxybutyrate + H+ -> 3-Amino-2-oxopropyl phosphate + CO2  (cytosol)
   Genes: g.3542.peg.896

10. pyridoxine 5-phosphate synthase
   3-Amino-2-oxopropyl phosphate + 1-deoxy-D-xylulose 5-phosphate -> 2 H2O + H+ + Pyridoxine 5-phosphate + phosphate  (cytosol)
   Genes: g.3542.peg.2651

11. Pyridoxamine Kinase, EC 2.7.1.35
   ATP + Pyridoxamine -> ADP + H+ + Pyridoxamine 5-phosphate  (cytosol)
   Genes: g.3542.peg.1720 or g.3542.peg.712

12. Pyridoxamine 5-Phosphate Oxidase
   H2O + O2 + Pyridoxamine 5-phosphate -> Hydrogen peroxide + Ammonium + Pyridoxal 5-phosphate  (cytosol)
   Genes: 878320.4.peg.1767

13. Pyridoxal Kinase, EC 2.7.1.35
   ATP + Pyridoxal -> ADP + H+ + Pyridoxal 5-phosphate  (cytosol)
   Genes: 878320.4.peg.2715

14. Pyridoxine Kinase, EC 2.7.1.35
   ATP + Pyridoxine -> ADP + H+ + Pyridoxine 5-phosphate  (cytosol)
   Genes: g.3542.peg.1720 or g.3542.peg.712

Genes: g.3542.peg.2121, g.3542.peg.467, g.3542.peg.896, 878320.4.peg.666, 878320.4.peg.1005, g.3542.peg.230, 878320.4.peg.1767, 878320.4.peg.3514, g.3542.peg.2651, 878320.4.peg.2988, 878320.4.peg.3034, 878320.4.peg.589, g.3542.peg.1720, g.3542.peg.712, 878320.4.peg.2715

Subsystem: Vitamin B6 metabolism